Phosphatidylethanolamine Biosynthesis PE(15:0/20:4(5Z,8Z,11Z,13E)+=O(15)) (SMP0127139, PW128758)

Organism: Homo sapiens
Category: Metabolic

Description
Phosphatidylethanolamines (PE) are a class of phospholipids that incorporate a phosphoric acid headgroup into a diacylglycerol backbone. They are the second most abundant phospholipid in eukaryotic cell membranes, and contrary to phosphatidylcholine, it is concentrated with phosphatidylserine in the cell membrane's inner leaflet. In Homo sapiens, there exist two phosphatidylethanolamine biosynthesis pathways. In the visualization, all enzymes that are dark green in colour are membrane-localized. The first pathway synthesizes phosphatidylethanolamine from ethanolamine via the Kennedy pathway. First, the cytosol-localized enzyme choline/ethanolamine kinase catalyzes the conversion of choline into phosphocholine. Second, choline-phosphate cytidylyltransferase, localized to the endoplasmic reticulum membrane, catalyzes the conversion of phosphocholine to CDP-choline. Last, choline/ethanolaminephosphotransferase catalyzes phosphatidylcholine biosynthesis from CDP-choline. It requires either magnesium or manganese ions as cofactors. Phosphatidylethanolamine is also synthesized from phosphatidylserine at the mitochondrial inner membrane by phosphatidylserine decarboxylase. Phosphatidylserine, itself, is synthesized using a base-exchange reaction with phosphatidylcholine. This reaction is catalyzed by phosphatidylserine synthase which is located in the endoplasmic reticulum membrane.

Reactions among these elements
1. Ethanolamine + Adenosine triphosphate => O-Phosphoethanolamine + Adenosine diphosphate + Hydrogen Ion; enzyme: Choline/ethanolamine kinase (CHKA)
2. Cytidine triphosphate + O-Phosphoethanolamine => Pyrophosphate + CDP-ethanolamine; enzyme: Ethanolamine-phosphate cytidylyltransferase (PCYT2)

Proteins
Choline/ethanolamine kinase (CHKB, Q9Y259); Ethanolamine-phosphate cytidylyltransferase (PCYT2, Q99447); PhosphatidylSerine SYnthase; Choline/EthanolaminePhosphoTransferase

Genes in the diagram
CHKA, PTDSS1, PISD, CEPT1

Metabolites
Adenosine diphosphate; Adenosine triphosphate; Carbon dioxide; CDP-ethanolamine; Choline; Cytidine monophosphate; Cytidine triphosphate; Ethanolamine; Hydrogen Ion; L-Serine; O-Phosphoethanolamine; Phosphatidylcholine; Pyrophosphate

References
PMID 22791820, PMID 10893425, PMID 19915674, PMID 1618328, PMID 16554811, PMID 15489334, PMID 9083101, PMID 14702039